370_genome (pavan-kumar-s/community_modelling): pyruvate fermentation to propanoate I
Organism: an organism or community that the file does not name
7 reactions and 5 genes.

1. (S)-2-Methyl-3-oxopropanoyl-CoA:pyruvate carboxyltransferase, EC 2.1.3.1
   Pyruvate + D-methylmalonyl-CoA <=> Oxaloacetate + Propionyl-CoA  (cytosol)
   Genes: NODE_2_510554_509082

2. (S)-malate hydro-lyase (fumarate-forming), EC 4.2.1.2
   L-Malate <=> H2O + Fumarate  (cytosol)
   Genes: NODE_3_112175_113539

3. fumarate reductase, EC 1.3.5.1
   Fumarate + Menaquinol 8 => Succinate + Menaquinone 8  (cytosol)
   Genes: NODE_1_434096_432366 or NODE_1_1136921_1135296

4. succinate dehydrogenase (menaquinol 7:0 proton), EC 1.3.5.1
   Fumarate [cytosol] + mql7 [extracellular space] <=> Succinate [cytosol] + Menaquinone 7 [extracellular space]
   Genes: NODE_1_434096_432366 or NODE_1_1136921_1135296

5. fumarate reductase, EC 1.3.5.1
   Fumarate + 2-Demethylmenaquinol 8 => Succinate + 2-Demethylmenaquinone 8  (cytosol)
   Genes: NODE_1_434096_432366 or NODE_1_1136921_1135296

6. fumarate reductase, EC 1.3.5.4
   Fumarate + Menaquinol6 => Succinate + Menaquinone6  (cytosol)
   Genes: NODE_1_434117_432432

7. succinate dehydrogenase (methylmenaquinol 7: 0proton), EC 1.3.5.1
   Fumarate [cytosol] + methymenaquinol 7 [extracellular space] => Succinate [cytosol] + methylmenaquinone 7 [extracellular space]
   Genes: NODE_1_434096_432366 or NODE_1_1136921_1135296

Genes: NODE_2_510554_509082, NODE_3_112175_113539, NODE_1_434096_432366, NODE_1_1136921_1135296, NODE_1_434117_432432